Lysine degradation in an organism or community that the file does not name
Subsystem of Model Exported from COBRA Toolbox (ssbio/Treponema_pallidum_Nichols), a genome-scale metabolic model of an organism or community that the file does not name. It holds 3 reactions and 1 gene.
The model file names no subsystems; reactions are grouped by the subsystem or pathway that their identifiers have in BiGG, VMH, KEGG or MetaCyc, so a group may be only a fragment of its pathway.

1. 6-Amino-2-oxohexanoate cyclation (rxn02916_c0)
   2-Oxo-6-aminocaproate => H+ + H2O + delta1-Piperideine-2-carboxylate  (cytosol)
   Rhea 31070; KEGG R04175; MetaNetX MNXR95853

2. L-Lysine 2,3-aminomutase (rxn00321_c0_f), EC 5.4.3.2
   L-Lysine => L-beta-Lysine  (cytosol)
   Genes: TPANIC_RS00610
   Rhea 19178, 19180; KEGG R00461; MetaNetX MNXR101254

3. L-Lysine 2,3-aminomutase (rxn00321_c0_b), EC 5.4.3.2
   L-beta-Lysine => L-Lysine  (cytosol)
   Genes: TPANIC_RS00610
   Rhea 19178, 19180; KEGG R00461; MetaNetX MNXR101254